KBase model GCF_000317695.1: Fructose and mannose metabolism
Organism: Anabaena cylindrica PCC 7122
6 reactions and 9 genes.
The model file names no subsystems; reactions are grouped by the subsystem or pathway that their identifiers have in BiGG, VMH, KEGG or MetaCyc, so a group may be only a fragment of its pathway.

1. D-Fructose 1-phosphate D-glyceraldehyde-3-phosphate-lyase (rxn01870_c0), EC 4.1.2.13
   D-fructose-1-phosphate ⇌ Glycerone-phosphate + D-Glyceraldehyde  (cytosol)
   Genes: ANACY_RS26565

2. D-Glucitol:NAD+ 2-oxidoreductase (rxn00634_c0), EC 1.1.1.124, 1.1.1.138, 1.1.1.14
   NAD + Sorbitol ⇌ NADH + H+ + D-Fructose  (cytosol)
   Genes: ANACY_RS12810 and ANACY_RS01215

3. D-Mannose 6-phosphate 1,6-phosphomutase (rxn01329_c0), EC 5.4.2.8
   D-mannose-6-phosphate ⇌ D-Mannose1-phosphate  (cytosol)
   Genes: ANACY_RS14430 and ANACY_RS01570

4. GTP:alpha-D-mannose-1-phosphate guanylyltransferase (rxn00641_c0), EC 2.7.7.13
   GTP + D-Mannose1-phosphate ⇌ PPi + GDP-mannose  (cytosol)
   Genes: ANACY_RS01570 and ANACY_RS14660

5. GDP-mannose 4,6-hydro-lyase (GDP-4-dehydro-6-deoxy-D-mannose-forming) (rxn00642_c0), EC 4.2.1.47
   GDP-mannose → H2O + GDP-4-dehydro-D-rhamnose  (cytosol)
   Genes: ANACY_RS07920 and ANACY_RS23500

6. GDP:D-mannose-1-phosphate guanylyltransferase (rxn00640_c0), EC 2.7.7.22
   GDP + D-Mannose1-phosphate ⇌ Phosphate + GDP-mannose  (cytosol)
   Genes: ANACY_RS11820